One subsystem of SRR9222462.asm1 (Gibbons-Lab/2021_microbiome_course_data), a genome-scale metabolic model of an organism or community that the file does not name: 100 reactions and 68 genes.
The model file names no subsystems; reactions are grouped by the subsystem or pathway that their identifiers have in BiGG, VMH, KEGG or MetaCyc, so a group may be only a fragment of its pathway.

1. Adenosyl cobinamide kinase, EC 2.7.1.156
   Adenosyl cobinamide + ATP -> Adenosyl cobinamide phosphate + ADP + H+  (cytosol)
   Genes: k141_95_108 or k141_95_110

2. S-adenosylmethione:2-demethylmenaquinone methyltransferase
   2-Demethylmenaquinone 8 + S-Adenosyl-L-methionine -> S-Adenosyl-L-homocysteine + H+ + Menaquinone 8  (cytosol)

3. 4-amino-2-methyl-5-phosphomethylpyrimidine synthetase
   5-amino-1-(5-phospho-D-ribosyl)imidazole + H2O + NAD+ -> 4-Amino-2-methyl-5-phosphomethylpyrimidine + 2 Formate + 3 H+ + NADH  (cytosol)
   Genes: k141_60_97

4. Phosphomethylpyrimidine kinase, EC 2.7.4.7
   4-Amino-2-methyl-5-phosphomethylpyrimidine + ATP -> 2-Methyl-4-amino-5-hydroxymethylpyrimidine diphosphate + ADP  (cytosol)
   Genes: k141_103_102 or k141_60_39

5. 2-Methyl-4-amino-5-hydroxymethylpyrimidine diphosphatase
   2-Methyl-4-amino-5-hydroxymethylpyrimidine diphosphate + H2O -> 4-Amino-2-methyl-5-phosphomethylpyrimidine + H+ + Phosphate  (cytosol)
   Genes: k141_50_70

6. Thiamine-phosphate diphosphorylase, EC 2.5.1.3
   2-Methyl-4-amino-5-hydroxymethylpyrimidine diphosphate + 4-Methyl-5-(2-phosphoethyl)-thiazole + H+ -> Diphosphate + Thiamin monophosphate  (cytosol)
   Genes: k141_103_102 or k141_60_95 or k141_60_96

7. Thiamine-phosphate kinase, EC 2.7.4.16
   ATP + Thiamin monophosphate -> ADP + Thiamine diphosphate  (cytosol)
   Genes: k141_38_65 or k141_95_25

8. Thiamin pyrophosphatase, EC 3.6.1.-, 3.6.1.15
   H2O + Thiamine diphosphate -> H+ + Phosphate + Thiamin monophosphate  (cytosol)
   Genes: k141_38_49

9. L-aspartate oxidase
   L-Aspartate + Ubiquinone-8 -> H+ + Iminoaspartate + Ubiquinol-8  (cytosol)
   Genes: k141_126_10

10. Quinolinate synthase, EC 2.5.1.72
   Dihydroxyacetone phosphate + Iminoaspartate -> 2 H2O + Phosphate + Quinolinate  (cytosol)

11. Nicotinate-nucleotide diphosphorylase (carboxylating), EC 2.4.2.19
   2 H+ + 5-Phospho-alpha-D-ribose 1-diphosphate + Quinolinate -> CO2 + Nicotinate D-ribonucleotide + Diphosphate  (cytosol)

12. L-aspartate oxidase, EC 1.5.99
   L-Aspartate + Fumarate -> H+ + Iminoaspartate + Succinate  (cytosol)
   Genes: k141_126_10

13. L-aspartate oxidase, EC 1.4.3.16
   L-Aspartate + O2 -> Hydrogen peroxide + H+ + Iminoaspartate  (cytosol)
   Genes: k141_126_10

14. 3,4-Dihydroxy-2-butanone-4-phosphate synthase, EC 4.1.99.12
   D-Ribulose 5-phosphate -> 3,4-dihydroxy-2-butanone 4-phosphate + Formate  (cytosol)
   Genes: k141_120_9

15. Riboflavin synthase, EC 2.5.1.78, 2.5.1.9
   4-(1-D-Ribitylamino)-5-aminouracil + 3,4-dihydroxy-2-butanone 4-phosphate -> 6,7-Dimethyl-8-(1-D-ribityl)lumazine + 2 H2O + Phosphate  (cytosol)
   Genes: k141_120_10 or k141_120_8 or (k141_120_10 and k141_120_8)

16. Riboflavin synthase, EC 2.5.1.9
   2 6,7-Dimethyl-8-(1-D-ribityl)lumazine -> 4-(1-D-Ribitylamino)-5-aminouracil + Riboflavin C17H20N4O6  (cytosol)
   Genes: k141_120_10 or k141_120_8 or (k141_120_10 and k141_120_8)

17. Riboflavin kinase, EC 2.7.1.26
   ATP + Riboflavin C17H20N4O6 -> ADP + FMN C17H19N4O9P + H+  (cytosol)
   Genes: k141_66_32

18. FMN adenylyltransferase, EC 2.7.7.2
   ATP + FMN C17H19N4O9P + H+ -> FAD + Diphosphate  (cytosol)
   Genes: k141_66_32

19. FMN reductase, EC 1.5.1.-, 1.5.1.38, 1.5.1.39
   FMN C17H19N4O9P + H+ + NADPH -> Reduced FMN + NADP+  (cytosol)
   Genes: k141_103_13 or k141_103_8

20. Erythrose 4-phosphate dehydrogenase, EC 1.2.1.72
   D-Erythrose 4-phosphate + H2O + NAD+ <-> 4-Phospho-D-erythronate + 2 H+ + NADH  (cytosol)
   Genes: k141_66_62

21. Erythronate 4-phosphate (4per) dehydrogenase, EC 1.1.1.290
   4-Phospho-D-erythronate + NAD+ <-> H+ + NADH + 2-Oxo-3-hydroxy-4-phosphobutanoate  (cytosol)
   Genes: k141_66_106 or k141_79_83

22. O-Phospho-4-hydroxy-L-threonine:2-oxoglutarate aminotransferase, EC 2.6.1.52
   L-Glutamate + 2-Oxo-3-hydroxy-4-phosphobutanoate <-> 2-Oxoglutarate + O-Phospho-4-hydroxy-L-threonine  (cytosol)
   Genes: k141_79_82

23. 4-Hydroxy-L-threonine synthase, EC 4.2.3.1
   H2O + O-Phospho-4-hydroxy-L-threonine -> 4-Hydroxy-L-threonine + Phosphate  (cytosol)
   Genes: k141_2_44

24. 4-Hydroxy-L-threonine kinase, EC 2.7.1
   4-Hydroxy-L-threonine + ATP -> ADP + H+ + O-Phospho-4-hydroxy-L-threonine  (cytosol)

25. Pyridoxine 5'-phosphate synthase
   1-deoxy-D-xylulose 5-phosphate + NAD+ + O-Phospho-4-hydroxy-L-threonine -> CO2 + 2 H2O + H+ + NADH + Pyridoxine 5'-phosphate + Phosphate  (cytosol)
   Genes: k141_170_8

26. Pyridoxine 5'-phosphate oxidase (anaerboic
   NAD+ + Pyridoxine 5'-phosphate -> H+ + NADH + Pyridoxal 5'-phosphate  (cytosol)

27. D-alanine transaminase
   D-Alanine + Pyridoxal 5'-phosphate -> Pyridoxamine 5'-phosphate + Pyruvate  (cytosol)
   Genes: k141_103_74

28. Hypothetical enyme, EC 3.1.3.74
   H2O + Pyridoxamine 5'-phosphate -> Phosphate + Pyridoxamine  (cytosol)

29. Pyridoxamine kinase, EC 2.7.1.35
   ATP + Pyridoxamine -> ADP + H+ + Pyridoxamine 5'-phosphate  (cytosol)
   Genes: k141_60_39

30. 1-deoxy-D-xylulose 5-phosphate synthase, EC 2.2.1.7
   Glyceraldehyde 3-phosphate + H+ + Pyruvate -> CO2 + 1-deoxy-D-xylulose 5-phosphate  (cytosol)
   Genes: k141_2_124

31. 1-deoxy-D-xylulose reductoisomerase, EC 1.1.1.267
   1-deoxy-D-xylulose 5-phosphate + H+ + NADPH -> 2-C-methyl-D-erythritol 4-phosphate + NADP+  (cytosol)
   Genes: k141_29_34

32. 2-C-methyl-D-erythritol 4-phosphate cytidylyltransferase, EC 2.7.7.60
   2-C-methyl-D-erythritol 4-phosphate + CTP + H+ -> 4-(cytidine 5'-diphospho)-2-C-methyl-D-erythritol + Diphosphate  (cytosol)
   Genes: k141_103_35 or k141_95_162

33. 4-(cytidine 5'-diphospho)-2-C-methyl-D-erythritol kinase, EC 2.7.1.148
   4-(cytidine 5'-diphospho)-2-C-methyl-D-erythritol + ATP -> 2-phospho-4-(cytidine 5'-diphospho)-2-C-methyl-D-erythritol + ADP + H+  (cytosol)
   Genes: k141_38_30

34. 2-C-methyl-D-erythritol 2,4-cyclodiphosphate synthase, EC 4.6.1.12
   2-phospho-4-(cytidine 5'-diphospho)-2-C-methyl-D-erythritol -> 2-C-methyl-D-erythritol 2,4-cyclodiphosphate + CMP  (cytosol)
   Genes: k141_103_35

35. 2C-methyl-D-erythritol 2,4 cyclodiphosphate dehydratase
   2-C-methyl-D-erythritol 2,4-cyclodiphosphate + NADH -> 1-hydroxy-2-methyl-2-(E)-butenyl 4-diphosphate + H2O + NAD+  (cytosol)
   Genes: k141_29_32

36. 1-hydroxy-2-methyl-2-(E)-butenyl 4-diphosphate reductase (dmpp), EC 1.17.1.2
   1-hydroxy-2-methyl-2-(E)-butenyl 4-diphosphate + H+ + NADH -> Dimethylallyl diphosphate + H2O + NAD+  (cytosol)
   Genes: k141_79_60

37. Dimethylallyltranstransferase, EC 2.5.1.1
   Dimethylallyl diphosphate + Isopentenyl diphosphate -> Geranyl diphosphate + Diphosphate  (cytosol)
   Genes: k141_2_126

38. Geranyltranstransferase, EC 2.5.1.10
   Geranyl diphosphate + Isopentenyl diphosphate -> Farnesyl diphosphate + Diphosphate  (cytosol)
   Genes: k141_29_36 or k141_2_126

39. Undecaprenyl diphosphate synthase, EC 2.5.1.31
   Farnesyl diphosphate + 8 Isopentenyl diphosphate + H+ -> 8 Diphosphate + Undecaprenyl diphosphate  (cytosol)
   Genes: k141_29_36

40. 1-hydroxy-2-methyl-2-(E)-butenyl 4-diphosphate reductase (ipdp), EC 1.17.1.2
   1-hydroxy-2-methyl-2-(E)-butenyl 4-diphosphate + H+ + NADH -> H2O + Isopentenyl diphosphate + NAD+  (cytosol)
   Genes: k141_79_60

41. Thiazole phosphate synthesis
   ATP + L-Cysteine + 1-deoxy-D-xylulose 5-phosphate + L-Tyrosine -> 4-Hydroxy-benzyl alcohol + 4-Methyl-5-(2-phosphoethyl)-thiazole + L-Alanine + AMP + CO2 + H2O + H+ + Diphosphate  (cytosol)
   Genes: k141_38_65 or k141_74_62 or (k141_38_65 and k141_74_62)

42. Alanine transaminase
   L-Alanine + Pyridoxal 5'-phosphate -> Pyridoxamine 5'-phosphate + Pyruvate  (cytosol)
   Genes: k141_103_74

43. Pyridoxal 5-phosphate phosphatase, EC 3.1.3.74
   H2O + Pyridoxal 5'-phosphate -> Phosphate + Pyridoxal  (cytosol)
   Genes: k141_50_70

44. Pyridoxal 5-phosphate synthase, EC 4.3.3.6
   Glyceraldehyde 3-phosphate + L-Glutamine + D-Ribulose 5-phosphate <-> L-Glutamate + 3 H2O + H+ + Phosphate + Pyridoxal 5'-phosphate  (cytosol)

45. Dihydrofolate synthase, EC 6.3.2.12, 6.3.2.17
   ATP + Dihydropteroate + L-Glutamate -> ADP + 7,8-Dihydrofolate + H+ + Phosphate  (cytosol)
   Genes: k141_74_5

46. Dihydrofolate reductase, EC 1.5.1.3
   7,8-Dihydrofolate + H+ + NADPH <-> NADP+ + 5,6,7,8-Tetrahydrofolate  (cytosol)
   Genes: k141_123_13

47. Glutamyl-tRNA synthetase, EC 6.1.1.17, 6.1.1.24
   ATP + L-Glutamate + TRNA (Glu) -> AMP + L-Glutamyl-tRNA(Glu) + Diphosphate  (cytosol)
   Genes: k141_142_68 or k141_24_5

48. Glutamyl-tRNA reductase, EC 1.2.1.70
   L-Glutamyl-tRNA(Glu) + H+ + NADPH -> L-Glutamate 1-semialdehyde + NADP+ + TRNA (Glu)  (cytosol)

49. Glutamate-1-semialdehyde aminotransferase, EC 5.4.3.8
   L-Glutamate 1-semialdehyde <-> 5-Amino-4-oxopentanoate  (cytosol)

50. Porphobilinogen synthase, EC 4.2.1.24
   2 5-Amino-4-oxopentanoate -> 2 H2O + H+ + Porphobilinogen  (cytosol)

51. Pyridoxine 5-phosphate phosphatase, EC 3.1.3.74
   H2O + Pyridoxine 5'-phosphate -> Phosphate + Pyridoxine  (cytosol)
   Genes: k141_50_70

52. Pyridoxine kinase, EC 2.7.1.35
   ATP + Pyridoxine -> ADP + H+ + Pyridoxine 5'-phosphate  (cytosol)
   Genes: k141_60_39

53. GDP diphosphokinase, EC 2.7.6.5
   ATP + GDP -> AMP + H+ + Guanosine 3',5'-bis(diphosphate)  (cytosol)
   Genes: k141_103_41

54. Guanosine-3',5'-bis(diphosphate) 3'-diphosphatase, EC 3.1.7.2
   H2O + Guanosine 3',5'-bis(diphosphate) -> GDP + Diphosphate  (cytosol)
   Genes: k141_103_41 or k141_103_47

55. Glutathione oxidoreductase, EC 1.8.1.7
   Oxidized glutathione + H+ + NADPH <-> 2 Reduced glutathione + NADP+  (cytosol)
   Genes: k141_150_14

56. Glutathione hydralase (periplasmic), EC 3.4.19.13
   Reduced glutathione + H2O -> Cys Gly + L-Glutamate  (periplasm)

57. GTP cyclohydrolase I, EC 3.5.4.16
   GTP + H2O -> 2-Amino-4-hydroxy-6-(erythro-1,2,3-trihydroxypropyl)dihydropteridine triphosphate + Formate + H+  (cytosol)

58. Dihydroneopterin triphosphate pyrophosphatase, EC 3.6.1.67
   2-Amino-4-hydroxy-6-(erythro-1,2,3-trihydroxypropyl)dihydropteridine triphosphate + H2O -> Dihydroneopterin monophosphate + H+ + Diphosphate  (cytosol)
   Genes: k141_106_64 or k141_42_8 or k141_95_45

59. Dihydroneopterin monophosphate dephosphorylase, EC 3.6.1.-
   Dihydroneopterin monophosphate + H2O -> Dihydroneopterin + Phosphate  (cytosol)
   Genes: k141_42_8 or k141_95_45

60. GTP cyclohydrolase II (25drapp), EC 3.5.4.25
   GTP + 3 H2O -> 2,5-Diamino-6-(ribosylamino)-4-(3H)-pyrimidinone 5'-phosphate + Formate + 2 H+ + Diphosphate  (cytosol)
   Genes: k141_120_9

61. Diaminohydroxyphosphoribosylaminopryrimidine deaminase (25drapp), EC 3.5.4.26
   2,5-Diamino-6-(ribosylamino)-4-(3H)-pyrimidinone 5'-phosphate + H2O + H+ -> 5-Amino-6-(5'-phosphoribosylamino)uracil + Ammonium  (cytosol)
   Genes: k141_120_11

62. 5-amino-6-(5-phosphoribosylamino)uracil reductase, EC 1.1.1.193
   5-Amino-6-(5'-phosphoribosylamino)uracil + H+ + NADPH -> 5-Amino-6-(5'-phosphoribitylamino)uracil + NADP+  (cytosol)
   Genes: k141_120_11

63. Pyrimidine phosphatase, EC 3.1.3.-, 3.1.3.104
   5-Amino-6-(5'-phosphoribitylamino)uracil + H2O -> 4-(1-D-Ribitylamino)-5-aminouracil + Phosphate  (cytosol)
   Genes: k141_120_10 and k141_120_8

64. GTP diphosphokinase, EC 2.7.6.5
   ATP + GTP -> AMP + Guanosine 3'-diphosphate 5'-triphosphate + H+  (cytosol)
   Genes: k141_103_41

65. Guanosine 3'-diphosphate 5'-triphosphate 3'-diphosphatase, EC 3.1.7.2
   Guanosine 3'-diphosphate 5'-triphosphate + H2O -> GTP + Diphosphate  (cytosol)
   Genes: k141_103_41 or k141_103_47

66. Hydroxyethylthiazole kinase, EC 2.7.1.50
   4-Methyl-5-(2-hydroxyethyl)-thiazole + ATP -> 4-Methyl-5-(2-phosphoethyl)-thiazole + ADP + H+  (cytosol)
   Genes: k141_60_95

67. Hydroxymethylpyrimidine kinase (ATP), EC 2.7.1.49
   4-Amino-5-hydroxymethyl-2-methylpyrimidine + ATP -> 4-Amino-2-methyl-5-phosphomethylpyrimidine + ADP + H+  (cytosol)
   Genes: k141_103_102

68. Isochorismate synthase, EC 5.4.4.2
   Chorismate <-> Isochorismate  (cytosol)

69. Isochorismatase, EC 3.3.2.1
   H2O + Isochorismate -> 2,3-Dihydro-2,3-dihydroxybenzoate + Pyruvate  (cytosol)
   Genes: k141_129_5

70. 2,3-dihydro-2,3-dihydroxybenzoate dehydrogenase, EC 1.3.1.28
   2,3-Dihydro-2,3-dihydroxybenzoate + NAD+ <-> 2,3-Dihydroxybenzoate + H+ + NADH  (cytosol)
   Genes: k141_50_40 or k141_50_74

71. L threonine kinase, EC 2.7.1.177
   ATP + L-Threonine -> ADP + H+ + L-Threonine O-3-phosphate  (cytosol)
   Genes: k141_2_144

72. L threonine phosphate decarboxylase, EC 4.1.1.81
   H+ + L-Threonine O-3-phosphate -> D-1-Aminopropan-2-ol O-phosphate + CO2  (cytosol)
   Genes: k141_95_113

73. NAD diphosphatase, EC 3.6.1.22, 3.6.1.9
   H2O + NAD+ -> AMP + 2 H+ + NMN  (cytosol)
   Genes: k141_2_140

74. Nicotinamide-nucleotide adenylyltransferase, EC 2.7.7.1, 2.7.7.18
   ATP + H+ + NMN -> NAD+ + Diphosphate  (cytosol)
   Genes: k141_38_51

75. Nicotinamide-nucleotide amidase, EC 3.5.1.42
   H2O + NMN -> Ammonium + Nicotinate D-ribonucleotide  (cytosol)
   Genes: k141_38_66

76. NAD kinase, EC 2.7.1.23
   ATP + NAD+ -> ADP + H+ + NADP+  (cytosol)
   Genes: k141_2_122

77. NAD synthase (nh3), EC 6.3.1.5, 6.3.5.1
   ATP + Deamino-NAD+ + Ammonium -> AMP + H+ + NAD+ + Diphosphate  (cytosol)
   Genes: k141_67_31

78. Nicotinic acid mononucleotide pyrophosphorylase, EC 6.3.4.21
   ATP + H2O + Nicotinate + 5-Phospho-alpha-D-ribose 1-diphosphate -> ADP + Nicotinate D-ribonucleotide + Phosphate + Diphosphate  (cytosol)
   Genes: k141_103_106

79. Ribosylnicotinamide kinase, EC 2.7.1.22
   ATP + N Ribosylnicotinamide -> ADP + H+ + NMN  (cytosol)

80. O-succinylbenzoate-CoA synthase, EC 4.2.1.113
   2-Succinyl-6-hydroxy-2,4-cyclohexadiene-1-carboxylate -> H2O + O-Succinylbenzoate  (cytosol)

81. O-succinylbenzoate-CoA ligase, EC 6.2.1.26
   ATP + CoA + O-Succinylbenzoate -> AMP + Diphosphate + O-Succinylbenzoyl-CoA  (cytosol)
   Genes: k141_74_49

82. Naphthoate synthase, EC 4.1.3.36
   O-Succinylbenzoyl-CoA -> CoA + 1,4-Dihydroxy-2-naphthoate  (cytosol)
   Genes: k141_95_64

83. 1,4-dihydroxy-2-naphthoate octaprenyltransferase, EC 2.5.1.74
   1,4-Dihydroxy-2-naphthoate + H+ + All-trans-Octaprenyl diphosphate -> 2-Demethylmenaquinol 8 + CO2 + Diphosphate  (cytosol)

84. Thiamine kinase, EC 2.7.1.89
   ATP + Thiamin -> ADP + H+ + Thiamin monophosphate  (cytosol)
   Genes: k141_95_25

85. Uroporphyrinogen-III synthase, EC 4.2.1.75
   Hydroxymethylbilane -> H2O + Uroporphyrinogen III  (cytosol)

86. Uroporphyrinogen decarboxylase (uroporphyrinogen III), EC 4.1.1.37
   4 H+ + Uroporphyrinogen III -> 4 CO2 + Coproporphyrinogen III  (cytosol)

87. Coproporphyrinogen oxidase (O2 required), EC 1.3.3.3
   Coproporphyrinogen III + 2 H+ + O2 -> 2 CO2 + 2 H2O + Protoporphyrinogen IX  (cytosol)
   Genes: k141_103_44 or k141_51_26

88. Protoporphyrinogen oxidase (aerobic), EC 1.3.3.4
   1.5 O2 + Protoporphyrinogen IX -> 3 H2O + Protoporphyrin  (cytosol)
   Genes: k141_142_5

89. Ferrochelatase, EC 4.99.1.1
   Fe2+ + Protoporphyrin -> 2 H+ + Protoheme  (cytosol)

90. Oxygen Independent coproporphyrinogen-III oxidase, EC 1.3.98.3, 1.3.99.22
   2 S-Adenosyl-L-methionine + Coproporphyrinogen III -> 2 CO2 + 2 5'-Deoxyadenosine + 2 L-Methionine + Protoporphyrinogen IX  (cytosol)
   Genes: k141_103_44 or k141_51_26

91. 5'-deoxyadenosine nuclosidase
   5'-Deoxyadenosine + H2O -> 5'-deoxyribose + Adenine  (cytosol)
   Genes: k141_170_35

92. 4-amino-4-deoxychorismate synthase, EC 2.6.1.85
   Chorismate + L-Glutamine -> 4-amino-4-deoxychorismate + L-Glutamate  (cytosol)

93. 4-aminobenzoate synthase, EC 4.1.3.38
   4-amino-4-deoxychorismate -> 4-Aminobenzoate + H+ + Pyruvate  (cytosol)

94. 3-methyl-2-oxobutanoate hydroxymethyltransferase, EC 2.1.2.11
   3-Methyl-2-oxobutanoate + H2O + 5,10-Methylenetetrahydrofolate -> 2-Dehydropantoate + 5,6,7,8-Tetrahydrofolate  (cytosol)

95. 2-dehydropantoate 2-reductase, EC 1.1.1.169
   2-Dehydropantoate + H+ + NADPH -> NADP+ + (R)-Pantoate  (cytosol)
   Genes: k141_138_26

96. Pantothenate synthase, EC 6.3.2.1
   Beta-Alanine + ATP + (R)-Pantoate -> AMP + H+ + (R)-Pantothenate + Diphosphate  (cytosol)
   Genes: k141_79_62

97. Pantothenate kinase, EC 2.7.1.33
   ATP + (R)-Pantothenate -> D-4'-Phosphopantothenate + ADP + H+  (cytosol)
   Genes: k141_63_1

98. Phosphopantothenate-cysteine ligase, EC 6.3.2.5
   D-4'-Phosphopantothenate + CTP + L-Cysteine -> N-((R)-4-Phosphopantothenoyl)-L-cysteine + CMP + H+ + Diphosphate  (cytosol)
   Genes: k141_23_47

99. Phosphopantothenoylcysteine decarboxylase, EC 4.1.1.36
   N-((R)-4-Phosphopantothenoyl)-L-cysteine + H+ -> CO2 + Pantetheine 4'-phosphate  (cytosol)
   Genes: k141_23_47

100. Pantetheine-phosphate adenylyltransferase, EC 2.7.7.3
   ATP + H+ + Pantetheine 4'-phosphate -> Dephospho-CoA + Diphosphate  (cytosol)
   Genes: k141_95_66

Subsystem: Cofactor and Prosthetic Group Biosynthesis